Lactobacillus plantarum strain CIF17AN2 (Tjmoutinho/Lactobacillus): Glycerophospholipid metabolism
Organism: Lactiplantibacillus plantarum
10 reactions and 11 genes.
The model file names no subsystems; reactions are grouped by the subsystem or pathway that their identifiers have in BiGG, VMH, KEGG or MetaCyc, so a group may be only a fragment of its pathway.

reaction | equation | compartment | EC | gene rule | PMID
sn-Glycero-3-phosphocholine glycerophosphohydrolase | H2O + Glycerophosphocholine => H+ + Glycerol-3-phosphate + Choline | cytosol | 3.1.4.2, 3.1.4.46 | 1590_._344_._peg_._2107 or 1590_._344_._peg_._2721 or 1590_._344_._peg_._2923 or 1590_._344_._peg_._928 | -
sn-Glycerol-3-phosphate:oxygen 2-oxidoreductase | O2 + Glycerol-3-phosphate => H2O2 + Glycerone-phosphate | cytosol | 1.1.3.21 | 1590_._344_._peg_._2871 | -
sn-Glycerol-3-phosphate:NADP+ 2-oxidoreductase | NADP + Glycerol-3-phosphate <=> NADPH + H+ + Glycerone-phosphate | cytosol | 1.1.1.94 | 1590_._344_._peg_._1452 or 1590_._344_._peg_._1452 | -
sn-Glycerol-3-phosphate:NAD+ 2-oxidoreductase | NAD + Glycerol-3-phosphate <=> NADH + H+ + Glycerone-phosphate | cytosol | 1.1.1.8, 1.1.1.94 | 1590_._344_._peg_._1452 or 1590_._344_._peg_._1452 | -
Acyl-CoA:glycerone-phosphate O-acyltransferase | Glycerone-phosphate + Acyl-CoA <=> CoA + Acylglycerone phosphate | cytosol | 2.3.1.42 | 1590_._344_._peg_._2338 | -
sn-Glycero-3-phosphoethanolamine glycerophosphohydrolase | H2O + Glycerophosphoethanolamine <=> H+ + Glycerol-3-phosphate + Aminoethanol | cytosol | 3.1.4.2, 3.1.4.46 | 1590_._344_._peg_._2107 or 1590_._344_._peg_._2721 or 1590_._344_._peg_._2923 or 1590_._344_._peg_._928 | -
CTP:sn-glycerol-3-phosphate cytidylyltransferase | CTP + Glycerol-3-phosphate <=> PPi + CDPglycerol | cytosol | 2.7.7.39 | 1590_._344_._peg_._422 | -
ethanolamine ammonia-lyase (acetaldehyde-forming) | Aminoethanol <=> NH3 + Acetaldehyde | cytosol | 4.3.1.7 | 1590_._344_._peg_._2442 | -
ATP:choline phosphotransferase | ATP + Choline <=> ADP + H+ + Phosphocholine | cytosol | 2.7.1.32 | 1590_._344_._peg_._1836 | -
CTP:ethanolamine-phosphate cytidylyltransferase | CTP + Phosphoethanolamine <=> PPi + CDPethanolamine | cytosol | 2.7.7.14 | 1590_._344_._peg_._883 | -

Genes: 1590_._344_._peg_._2442, 1590_._344_._peg_._2871, 1590_._344_._peg_._1452, 1590_._344_._peg_._2107, 1590_._344_._peg_._2721, 1590_._344_._peg_._2923, 1590_._344_._peg_._928, 1590_._344_._peg_._883, 1590_._344_._peg_._1836, 1590_._344_._peg_._2338, 1590_._344_._peg_._422